A KEGG organism pathway
Organism: Canis lupus dingo (dingo) (Eukaryotes > Animals > Mammals > Carnivora)
Projected from a reference pathway through KEGG orthologs, so not all of it need apply to this organism.

Reaction sequence 1 (genes listed for only part of it):
1. D-Glucose 1-phosphate => UDP-glucose. UTP + D-Glucose 1-phosphate <=> Diphosphate + UDP-glucose (R00289, EC 2.7.7.9). Catalysed by UTP--glucose-1-phosphate uridylyltransferase: UGP2 (112673517).
2. UDP-glucose => Amylose. UDP-glucose + Amylose <=> UDP + Amylose (R00292, EC 2.4.1.11). Catalysed by glycogen synthase: GYS1 (112645175), GYS2 (112665506); glycogenin: GYG2 (112652100), GYG1 (112661158).
3. From the substrate of step 1: D-Glucose 1-phosphate => ADP-glucose. Reaction R00948. No gene is listed for this step.
4. ADP-glucose => Amylose. Reaction R02421. No gene is listed for this step.
5. Amylose <=> Starch (R02110, EC 2.4.1.18). Catalysed by 1,4-alpha-glucan branching enzyme: GBE1 (112661839).

Reaction sequence 2:
1. Starch => D-Glucose 1-phosphate. Starch + Orthophosphate <=> Amylose + D-Glucose 1-phosphate (R02111, EC 2.4.1.1). Catalysed by glycogen phosphorylase: PYGL (112656863), PYGM (112659381), PYGB (112668849); glycogen debranching enzyme: AGL (112640786).
2. D-Glucose 1-phosphate <=> D-Glucose 6-phosphate (R08639, EC 5.4.2.2). Catalysed by phosphoglucomutase: PGM1 (112647157).

Further reactions:
  D-Glucose => D-Glucose 6-phosphate. ATP + D-Glucose <=> ADP + D-Glucose 6-phosphate (R00299, EC 2.7.1.1, 2.7.1.2). Catalysed by hexokinase: HK3 (112651170), HKDC1 (112651623), HK1 (112651928), HK2 (112664264); glucokinase: GCK (112650698).
  D-Glucose 6-phosphate => D-Glucose. D-Glucose 6-phosphate + H2O <=> D-Glucose + Orthophosphate (R00303, EC 3.1.3.9). Catalysed by glucose-6-phosphatase: G6PC1 (112655217), G6PC3 (112655440), G6PC2 (112668280).
  alpha,alpha-Trehalose => D-Glucose. alpha,alpha-Trehalose + H2O <=> 2 D-Glucose (R00010, EC 3.2.1.28). Catalysed by alpha,alpha-trehalase: TREH (112671235).
  D-Glucose 6-phosphate <=> D-Fructose 6-phosphate (R00771, EC 5.3.1.9). Catalysed by glucose-6-phosphate isomerase: GPI (112645548), 112652708.
  D-Glucose 1-phosphate => alpha-D-Glucose 1,6-bisphosphate. 3-Phospho-D-glyceroyl phosphate + D-Glucose 1-phosphate <=> 3-Phospho-D-glycerate + alpha-D-Glucose 1,6-bisphosphate (R01660, EC 2.7.1.106). Catalysed by glucose-1,6-bisphosphate synthase: PGM2L1 (112667430).
  Cellobiose => D-Glucose. Cellobiose + H2O <=> 2 D-Glucose (R00306, EC 3.2.1.21). Catalysed by beta-glucosidase: 112653664.
  Cellodextrin => Cellobiose + D-Glucose. Cellodextrin + (n-2) H2O <=> (n-2) D-Glucose + Cellobiose (R02887, EC 3.2.1.21). Catalysed by beta-glucosidase: 112653664.
  Starch => D-Glucose. Starch + H2O <=> D-Glucose + Starch (R01790, EC 3.2.1.3). Catalysed by maltase-glucoamylase: MGAM2 (112650976), MGAM (112650979).
  Starch <=> Dextrin + Maltose (R02112, EC 3.2.1.1). Catalysed by alpha-amylase: 112640762.
  Maltose => D-Glucose. Maltose + H2O <=> 2 D-Glucose (R00028, EC 3.2.1.20). Catalysed by maltase-glucoamylase: MGAM2, MGAM; lysosomal alpha-glucosidase: GAA (112672898); neutral alpha-glucosidase C: GANC (112676065).
  Dextrin => D-Glucose. Dextrin + H2O <=> D-Glucose + Dextrin (R01791, EC 3.2.1.10, 3.2.1.3). Catalysed by sucrase-isomaltase: SI (112645901); maltase-glucoamylase: MGAM2, MGAM.
  Maltodextrin => Maltose. Maltodextrin + H2O <=> Maltose (R11262, EC 3.2.1.1). Catalysed by alpha-amylase: 112640762.
  UDP-glucose => D-Glucose 1-phosphate. UDP-glucose + H2O <=> UMP + D-Glucose 1-phosphate (R00287, EC 3.6.1.9). Catalysed by ectonucleotide pyrophosphatase/phosphodiesterase family member 1/3: ENPP3 (112641233), ENPP1 (112643909).
  Sucrose => D-Glucose + D-Fructose. Sucrose + H2O <=> D-Fructose + D-Glucose (R00801, EC 3.2.1.10, 3.2.1.20, 3.2.1.48). Catalysed by sucrase-isomaltase: SI; maltase-glucoamylase: MGAM2, MGAM; lysosomal alpha-glucosidase: GAA; neutral alpha-glucosidase C: GANC.
  D-Fructose => D-Fructose 6-phosphate. ATP + D-Fructose <=> ADP + D-Fructose 6-phosphate (R00760, EC 2.7.1.1). Catalysed by hexokinase: HK3, HKDC1, HK1, HK2.
  Isomaltose => D-Glucose. Isomaltose + H2O <=> alpha-D-Glucose + D-Glucose (R01718, EC 3.2.1.10). Catalysed by sucrase-isomaltase: SI.
  beta-D-Glucoside => D-Glucose. beta-D-Glucoside + H2O <=> D-Glucose + ROH (R03527, EC 3.2.1.21). Catalysed by beta-glucosidase: 112653664.

Other genes on the map:
  PGM2 (112653951): phosphopentomutase [K15779; EC 5.4.2.2, 5.4.2.7]

This pathway is Starch and sucrose metabolism - Canis lupus dingo (dingo).
KEGG pathway clud00500
Class: Metabolism > Carbohydrate metabolism

Modules complete in this genome:
  Glycogen degradation, glycogen => glucose-6P (M00855)
  Glycogen biosynthesis, glucose-1P => glycogen/starch (M00854)
